One subsystem of AGORA2 Escherichia coli MP021017 9, a genome-scale metabolic model of Escherichia coli MP021017 9, version 2.01: 1151 reactions (part 2 of 6).

- Adenosylcobalamin [periplasm] + ATP [cytosol] + H2O [cytosol] => Adenosylcobalamin [cytosol] + ADP [cytosol] + H+ [cytosol] + phosphate [cytosol]. Adenosylcobalamin transport via ABC system, periplasmatic, no gene assigned.
- Adenosylcobalamin [cytosol] => Adenosylcobalamin [periplasm]. Release of B12 by SIMPle Diffusion, periplasmatic, no gene assigned.
- 2-Oxoglutarate [extracellular space] <=> 2-Oxoglutarate [periplasm]. 2-Oxoglutarate diffusion extracellular to periplasm, no gene assigned.
- 2-Oxoglutarate [periplasm] + H+ [periplasm] <=> 2-Oxoglutarate [cytosol] + H+ [cytosol]. 2-oxoglutarate reversible transport via symport, periplasmatic, no gene assigned.
- L-alanyl-L-aspartate [extracellular space] <=> L-alanyl-L-aspartate [periplasm]. L-alanyl-L-aspartate diffusion extracellular to periplasm, no gene assigned.
- L-alanyl-L-aspartate [periplasm] + ATP [cytosol] + H2O [cytosol] => ADP [cytosol] + L-alanyl-L-aspartate [cytosol] + H+ [cytosol] + phosphate [cytosol]. L-alanyl-L-aspartate transport via ABC system, periplasmatic, no gene assigned.
- L-alanyl-L-glutamine [extracellular space] <=> L-alanyl-L-glutamine [periplasm]. L-alanyl-L-glutamine diffusion extracellular to periplasm, no gene assigned.
- L-alanyl-L-glutamine [periplasm] + ATP [cytosol] + H2O [cytosol] => ADP [cytosol] + L-alanyl-L-glutamine [cytosol] + H+ [cytosol] + phosphate [cytosol]. L-alanyl-L-glutamine transport via ABC system, periplasmatic, no gene assigned.
- L-alanyl-L-glutamate [extracellular space] <=> L-alanyl-L-glutamate [periplasm]. L-alanyl-L-glutamate diffusion extracellular to periplasm, no gene assigned.
- L-alanyl-L-glutamate [periplasm] + ATP [cytosol] + H2O [cytosol] => ADP [cytosol] + L-alanyl-L-glutamate [cytosol] + H+ [cytosol] + phosphate [cytosol]. L-alanyl-L-glutamate transport via ABC system, periplasmatic, no gene assigned.
- L-alanylglycine [extracellular space] <=> L-alanylglycine [periplasm]. L-alanylglycine diffusion extracellular to periplasm, no gene assigned.
- L-alanylglycine [periplasm] + ATP [cytosol] + H2O [cytosol] => ADP [cytosol] + L-alanylglycine [cytosol] + H+ [cytosol] + phosphate [cytosol]. L-alanylglycine transport via ABC system, periplasmatic, no gene assigned.
- L-alanyl-L-histidine [extracellular space] <=> L-alanyl-L-histidine [periplasm]. L-alanyl-L-histidine diffusion extracellular to periplasm, no gene assigned.
- L-alanyl-L-histidine [periplasm] + ATP [cytosol] + H2O [cytosol] => ADP [cytosol] + L-alanyl-L-histidine [cytosol] + H+ [cytosol] + phosphate [cytosol]. L-alanyl-L-histidine transport via ABC system, periplasmatic, no gene assigned.
- L-alanyl-L-leucine [extracellular space] <=> L-alanyl-L-leucine [periplasm]. L-alanyl-L-leucine diffusion extracellular to periplasm, no gene assigned.
- L-alanyl-L-leucine [periplasm] + ATP [cytosol] + H2O [cytosol] => ADP [cytosol] + L-alanyl-L-leucine [cytosol] + H+ [cytosol] + phosphate [cytosol]. L-alanyl-L-leucine transport via ABC system, periplasmatic, no gene assigned.
- L-alanyl-L-threonine [extracellular space] <=> L-alanyl-L-threonine [periplasm]. L-alanyl-L-threonine diffusion extracellular to periplasm, no gene assigned.
- L-alanyl-L-threonine [periplasm] + ATP [cytosol] + H2O [cytosol] => ADP [cytosol] + L-alanyl-L-threonine [cytosol] + H+ [cytosol] + phosphate [cytosol]. L-alanyl-L-threonine transport via ABC system, periplasmatic, no gene assigned.
- D-alanine [extracellular space] <=> D-alanine [periplasm]. D-alanine diffusion extracellular to periplasm, no gene assigned.
- D-alanine [periplasm] + H+ [periplasm] <=> D-alanine [cytosol] + H+ [cytosol]. D-Alanine Transport via Proton Symport, periplasmatic, no gene assigned.
- L-alanine [extracellular space] <=> L-alanine [periplasm]. L-alanine diffusion extracellular to periplasm, no gene assigned.
- L-alanine [periplasm] <=> L-alanine [cytosol]. Transport of Alanine via Pat4, periplasmatic, no gene assigned.
- L-alanine [periplasm] + H+ [periplasm] => L-alanine [cytosol] + H+ [cytosol]. L-alanine transport in via proton symport, periplasmatic, no gene assigned.
- Allantoin [extracellular space] <=> Allantoin [periplasm]. Allantoin diffusion extracellular to periplasm, no gene assigned.
- Allantoin [periplasm] + H+ [periplasm] <=> Allantoin [cytosol] + H+ [cytosol]. Allatoin transport in via proton symport, periplasmatic, no gene assigned.
- 4-Hydroxyalprazolam Glucuronide [extracellular space] <=> 4-Hydroxyalprazolam Glucuronide [periplasm]. 4-Hydroxyalprazolam Glucuronide diffusion extracellular to periplasm, no gene assigned.
- 4-Hydroxyalprazolam Glucuronide [periplasm] + H+ [periplasm] => 4-Hydroxyalprazolam Glucuronide [cytosol] + H+ [cytosol]. Glucuronate transport in via proton symport 4-Hydroxyalprazolam Glucuronide, periplasmatic, no gene assigned.
- 4-Hydroxyalprazolam [cytosol] => 4-Hydroxyalprazolam [periplasm]. beta-glucuronidase reaction product export 4-Hydroxyalprazolam, periplasmatic, no gene assigned.
- 4-Hydroxyalprazolam [extracellular space] <=> 4-Hydroxyalprazolam [periplasm]. 4-Hydroxyalprazolam diffusion extracellular to periplasm, no gene assigned.
- Alpha-Hydroxyalprazolam Glucuronide [extracellular space] <=> Alpha-Hydroxyalprazolam Glucuronide [periplasm]. Alpha-Hydroxyalprazolam Glucuronide diffusion extracellular to periplasm, no gene assigned.
- Alpha-Hydroxyalprazolam Glucuronide [periplasm] + H+ [periplasm] => Alpha-Hydroxyalprazolam Glucuronide [cytosol] + H+ [cytosol]. Glucuronate transport in via proton symport Alpha-Hydroxyalprazolam Glucuronide, periplasmatic, no gene assigned.
- Alpha-Hydroxyalprazolam [cytosol] => Alpha-Hydroxyalprazolam [periplasm]. beta-glucuronidase reaction product export Alpha-Hydroxyalprazolam, periplasmatic, no gene assigned.
- Alpha-Hydroxyalprazolam [extracellular space] <=> Alpha-Hydroxyalprazolam [periplasm]. Alpha-Hydroxyalprazolam diffusion extracellular to periplasm, no gene assigned.
- Desmethylalfentanil Glucuronide (AM14 Glucuronide) [extracellular space] <=> Desmethylalfentanil Glucuronide (AM14 Glucuronide) [periplasm]. Desmethylalfentanil Glucuronide (AM14 Glucuronide) diffusion extracellular to periplasm, no gene assigned.
- Desmethylalfentanil Glucuronide (AM14 Glucuronide) [periplasm] + H+ [periplasm] => Desmethylalfentanil Glucuronide (AM14 Glucuronide) [cytosol] + H+ [cytosol]. Glucuronate transport in via proton symport Desmethylalfentanil Glucuronide (AM14 Glucuronide), periplasmatic, no gene assigned.
- Desmethylalfentanil (AM14) [cytosol] => Desmethylalfentanil (AM14) [periplasm]. beta-glucuronidase reaction product export Desmethylalfentanil (AM14), periplasmatic, no gene assigned.
- Desmethylalfentanil (AM14) [extracellular space] <=> Desmethylalfentanil (AM14) [periplasm]. Desmethylalfentanil (AM14) diffusion extracellular to periplasm, no gene assigned.
- AM1c (cyclosporine) [cytosol] => AM1c (cyclosporine) [periplasm]. beta-glucuronidase reaction product export AM1c (cyclosporine), periplasmatic, no gene assigned.
- AM1c (cyclosporine) [extracellular space] <=> AM1c (cyclosporine) [periplasm]. AM1c (cyclosporine) diffusion extracellular to periplasm, no gene assigned.
- AM1c-glucuronide (cyclosporine) [extracellular space] <=> AM1c-glucuronide (cyclosporine) [periplasm]. AM1c-glucuronide (cyclosporine) diffusion extracellular to periplasm, no gene assigned.
- AM1c-glucuronide (cyclosporine) [periplasm] + H+ [periplasm] => AM1c-glucuronide (cyclosporine) [cytosol] + H+ [cytosol]. Glucuronate transport in via proton symport AM1c-glucuronide (cyclosporine), periplasmatic, no gene assigned.
- N-(4-Hydroxyphenyl)Propanamide Glucuronide (AM5 Glucuronide) [extracellular space] <=> N-(4-Hydroxyphenyl)Propanamide Glucuronide (AM5 Glucuronide) [periplasm]. N-(4-Hydroxyphenyl)Propanamide Glucuronide (AM5 Glucuronide) diffusion extracellular to periplasm, no gene assigned.
- N-(4-Hydroxyphenyl)Propanamide Glucuronide (AM5 Glucuronide) [periplasm] + H+ [periplasm] => N-(4-Hydroxyphenyl)Propanamide Glucuronide (AM5 Glucuronide) [cytosol] + H+ [cytosol]. Glucuronate transport in via proton symport N-(4-Hydroxyphenyl)Propanamide Glucuronide (AM5 Glucuronide), periplasmatic, no gene assigned.
- N-(4-Hydroxyphenyl)Propanamide (AM5) [cytosol] => N-(4-Hydroxyphenyl)Propanamide (AM5) [periplasm]. beta-glucuronidase reaction product export N-(4-Hydroxyphenyl)Propanamide (AM5), periplasmatic, no gene assigned.
- N-(4-Hydroxyphenyl)Propanamide (AM5) [extracellular space] <=> N-(4-Hydroxyphenyl)Propanamide (AM5) [periplasm]. N-(4-Hydroxyphenyl)Propanamide (AM5) diffusion extracellular to periplasm, no gene assigned.
- Desmethylnoralfentanil Glucuronide (AM6 Glucuronide) [extracellular space] <=> Desmethylnoralfentanil Glucuronide (AM6 Glucuronide) [periplasm]. Desmethylnoralfentanil Glucuronide (AM6 Glucuronide) diffusion extracellular to periplasm, no gene assigned.
- Desmethylnoralfentanil Glucuronide (AM6 Glucuronide) [periplasm] + H+ [periplasm] => Desmethylnoralfentanil Glucuronide (AM6 Glucuronide) [cytosol] + H+ [cytosol]. Glucuronate transport in via proton symport Desmethylnoralfentanil Glucuronide (AM6 Glucuronide), periplasmatic, no gene assigned.
- Desmethylnoralfentanil (AM6) [cytosol] => Desmethylnoralfentanil (AM6) [periplasm]. beta-glucuronidase reaction product export Desmethylnoralfentanil (AM6), periplasmatic, no gene assigned.
- Desmethylnoralfentanil (AM6) [extracellular space] <=> Desmethylnoralfentanil (AM6) [periplasm]. Desmethylnoralfentanil (AM6) diffusion extracellular to periplasm, no gene assigned.
- Carboxylamiodarone Glucuronide (M19) [extracellular space] <=> Carboxylamiodarone Glucuronide (M19) [periplasm]. Carboxylamiodarone Glucuronide (M19) diffusion extracellular to periplasm, no gene assigned.
- Carboxylamiodarone Glucuronide (M19) [periplasm] + H+ [periplasm] => Carboxylamiodarone Glucuronide (M19) [cytosol] + H+ [cytosol]. Glucuronate transport in via proton symport Carboxylamiodarone Glucuronide (M19), periplasmatic, no gene assigned.
- Carboxylamiodarone (M12) [cytosol] => Carboxylamiodarone (M12) [periplasm]. beta-glucuronidase reaction product export Carboxylamiodarone (M12), periplasmatic, no gene assigned.
- Carboxylamiodarone (M12) [extracellular space] <=> Carboxylamiodarone (M12) [periplasm]. Carboxylamiodarone (M12) diffusion extracellular to periplasm, no gene assigned.
- Amiodarone Glucuronide (M16) [extracellular space] <=> Amiodarone Glucuronide (M16) [periplasm]. Amiodarone Glucuronide (M16) diffusion extracellular to periplasm, no gene assigned.
- Amiodarone Glucuronide (M16) [periplasm] + H+ [periplasm] => Amiodarone Glucuronide (M16) [cytosol] + H+ [cytosol]. Glucuronate transport in via proton symport Amiodarone Glucuronide (M16), periplasmatic, no gene assigned.
- Amiodarone [cytosol] => Amiodarone [periplasm]. beta-glucuronidase reaction product export Amiodarone, periplasmatic, no gene assigned.
- Amiodarone [extracellular space] <=> Amiodarone [periplasm]. Amiodarone diffusion extracellular to periplasm, no gene assigned.
- Amantadine M6 Glucuronide [extracellular space] <=> Amantadine M6 Glucuronide [periplasm]. Amantadine M6 Glucuronide diffusion extracellular to periplasm, no gene assigned.
- Amantadine M6 Glucuronide [periplasm] + H+ [periplasm] => Amantadine M6 Glucuronide [cytosol] + H+ [cytosol]. Glucuronate transport in via proton symport Amantadine M6 Glucuronide, periplasmatic, no gene assigned.
- Oxidation Product Of M3 M6 [cytosol] => Oxidation Product Of M3 M6 [periplasm]. beta-glucuronidase reaction product export Oxidation Product Of M3 M6, periplasmatic, no gene assigned.
- Oxidation Product Of M3 M6 [extracellular space] <=> Oxidation Product Of M3 M6 [periplasm]. Oxidation Product Of M3 M6 diffusion extracellular to periplasm, no gene assigned.
- 4-Aminobenzoylglycine Glucuronide [extracellular space] <=> 4-Aminobenzoylglycine Glucuronide [periplasm]. 4-Aminobenzoylglycine Glucuronide diffusion extracellular to periplasm, no gene assigned.
- 4-Aminobenzoylglycine Glucuronide [periplasm] + H+ [periplasm] => 4-Aminobenzoylglycine Glucuronide [cytosol] + H+ [cytosol]. Glucuronate transport in via proton symport 4-Aminobenzoylglycine Glucuronide, periplasmatic, no gene assigned.
- 4-Aminobenzoylglycine [cytosol] => 4-Aminobenzoylglycine [periplasm]. beta-glucuronidase reaction product export 4-Aminobenzoylglycine, periplasmatic, no gene assigned.
- 4-Aminobenzoylglycine [extracellular space] <=> 4-Aminobenzoylglycine [periplasm]. 4-Aminobenzoylglycine diffusion extracellular to periplasm, no gene assigned.
- 7-Amino Nitrozepam [extracellular space] <=> 7-Amino Nitrozepam [periplasm]. 7-Amino Nitrozepam diffusion extracellular to periplasm, no gene assigned.
- L-arabinose [extracellular space] <=> L-arabinose [periplasm]. L-arabinose diffusion extracellular to periplasm, no gene assigned.
- L-arabinose [periplasm] + ATP [cytosol] + H2O [cytosol] => ADP [cytosol] + L-arabinose [cytosol] + H+ [cytosol] + phosphate [cytosol]. L-arabinose transport via ABC system, periplasmatic (EC 3.6.3.17), no gene assigned.
- L-arabinose [periplasm] + H+ [periplasm] <=> L-arabinose [cytosol] + H+ [cytosol]. L-arabinose transport via proton symport, periplasmatic, no gene assigned.
- Arbutin [extracellular space] <=> Arbutin [periplasm]. Arbutin diffusion extracellular to periplasm, no gene assigned.
- Arbutin [periplasm] + Phosphoenolpyruvate [cytosol] => Arbutin 6-phosphate [cytosol] + Pyruvate [cytosol]. arbutin transport via PEP:Pyr PTS, periplasmatic, no gene assigned.
- L-arginine [extracellular space] <=> L-arginine [periplasm]. L-arginine diffusion extracellular to periplasm, no gene assigned.
- L-arginine [periplasm] + Ornithine [cytosol] <=> L-arginine [cytosol] + Ornithine [periplasm]. Y+Lat2 Utilized Transport, periplasmatic, no gene assigned.
- ATP [cytosol] + H2O [cytosol] + Ornithine [periplasm] => ADP [cytosol] + H+ [cytosol] + Ornithine [cytosol] + phosphate [cytosol]. ornithine transport via ABC system, periplasmatic (EC 3.6.3.21), no gene assigned.
- Ornithine [cytosol] + Putrescine [periplasm] <=> Ornithine [periplasm] + Putrescine [cytosol]. putrescine/ornithine antiporter, periplasmatic, no gene assigned.
- Ornithine [extracellular space] <=> Ornithine [periplasm]. Ornithine diffusion extracellular to periplasm, no gene assigned.
- Putrescine [cytosol] => Putrescine [periplasm]. putrescine excretion (cytosol to extracellular), periplasmatic, no gene assigned.
- ATP [cytosol] + H2O [cytosol] + Putrescine [periplasm] => ADP [cytosol] + H+ [cytosol] + phosphate [cytosol] + Putrescine [cytosol]. Putrescine-ABC transport, periplasmatic (EC 3.6.3.31), no gene assigned.
- H+ [periplasm] + Putrescine [periplasm] => H+ [cytosol] + Putrescine [cytosol]. putrescine transport in via proton symport, periplasmatic, no gene assigned.
- Putrescine [extracellular space] <=> Putrescine [periplasm]. Putrescine diffusion extracellular to periplasm, no gene assigned.
- L-asparagine [extracellular space] <=> L-asparagine [periplasm]. L-asparagine diffusion extracellular to periplasm, no gene assigned.
- L-asparagine [periplasm] + H+ [periplasm] <=> L-asparagine [cytosol] + H+ [cytosol]. L-asparagine reversible transport via proton symport, periplasmatic, no gene assigned.
- arsenite [extracellular space] <=> arsenite [periplasm]. arsenite diffusion extracellular to periplasm, no gene assigned.
- arsenite [periplasm] <=> arsenite [cytosol]. arsenite transport via diffusion, periplasmatic, no gene assigned.
- arsenate [extracellular space] <=> arsenate [periplasm]. arsenate diffusion extracellular to periplasm, no gene assigned.
- arsenate [periplasm] <=> arsenate [cytosol]. Arsenate transport via permease, periplasmatic, no gene assigned.
- L-aspartate [extracellular space] <=> L-aspartate [periplasm]. L-aspartate diffusion extracellular to periplasm, no gene assigned.
- L-aspartate [periplasm] + ATP [cytosol] + H2O [cytosol] => ADP [cytosol] + L-aspartate [cytosol] + H+ [cytosol] + phosphate [cytosol]. L-aspartate transport via ABC system, periplasmatic (EC 3.6.3.21), no gene assigned.
- L-aspartate [periplasm] + 2 H+ [periplasm] => L-aspartate [cytosol] + 2 H+ [cytosol]. Aspartate transport via proton symport (2 H) irreversible, periplasmatic, no gene assigned.
- L-aspartate [periplasm] + 3 H+ [periplasm] => L-aspartate [cytosol] + 3 H+ [cytosol]. L-asparate transport via proton symport (3 H), periplasmatic, no gene assigned.
- atorvastatin-acid [cytosol] => atorvastatin-acid [periplasm]. beta-glucuronidase reaction product export atorvastatin-acid, periplasmatic, no gene assigned.
- atorvastatin-acid [extracellular space] <=> atorvastatin-acid [periplasm]. atorvastatin-acid diffusion extracellular to periplasm, no gene assigned.
- atorvastatin-acyl-glucuronide / G2 [extracellular space] <=> atorvastatin-acyl-glucuronide / G2 [periplasm]. atorvastatin-acyl-glucuronide / G2 diffusion extracellular to periplasm, no gene assigned.
- atorvastatin-acyl-glucuronide / G2 [periplasm] + H+ [periplasm] => atorvastatin-acyl-glucuronide / G2 [cytosol] + H+ [cytosol]. Glucuronate transport in via proton symport atorvastatin-acyl-glucuronide / G2, periplasmatic, no gene assigned.
- atorvastatin-ether-glucuronide -G1 [extracellular space] <=> atorvastatin-ether-glucuronide -G1 [periplasm]. atorvastatin-ether-glucuronide -G1 diffusion extracellular to periplasm, no gene assigned.
- atorvastatin-ether-glucuronide -G1 [periplasm] + H+ [periplasm] => atorvastatin-ether-glucuronide -G1 [cytosol] + H+ [cytosol]. Glucuronate transport in via proton symport atorvastatin-ether-glucuronide -G1, periplasmatic, no gene assigned.
- atorvastatin-lactone-ether-glucuronide / G3 [extracellular space] <=> atorvastatin-lactone-ether-glucuronide / G3 [periplasm]. atorvastatin-lactone-ether-glucuronide / G3 diffusion extracellular to periplasm, no gene assigned.
- atorvastatin-lactone-ether-glucuronide / G3 [periplasm] + H+ [periplasm] => atorvastatin-lactone-ether-glucuronide / G3 [cytosol] + H+ [cytosol]. Glucuronate transport in via proton symport atorvastatin-lactone-ether-glucuronide / G3, periplasmatic, no gene assigned.
- atorvastatin-lactone [cytosol] => atorvastatin-lactone [periplasm]. beta-glucuronidase reaction product export atorvastatin-lactone, periplasmatic, no gene assigned.
- atorvastatin-lactone [extracellular space] <=> atorvastatin-lactone [periplasm]. atorvastatin-lactone diffusion extracellular to periplasm, no gene assigned.
- Bis-(P-Hydroxy-Phenyl)-Pyridyl-2-Methane Glucuronide [extracellular space] <=> Bis-(P-Hydroxy-Phenyl)-Pyridyl-2-Methane Glucuronide [periplasm]. Bis-(P-Hydroxy-Phenyl)-Pyridyl-2-Methane Glucuronide diffusion extracellular to periplasm, no gene assigned.
- Bis-(P-Hydroxy-Phenyl)-Pyridyl-2-Methane Glucuronide [periplasm] + H+ [periplasm] => Bis-(P-Hydroxy-Phenyl)-Pyridyl-2-Methane Glucuronide [cytosol] + H+ [cytosol]. Glucuronate transport in via proton symport Bis-(P-Hydroxy-Phenyl)-Pyridyl-2-Methane Glucuronide, periplasmatic, no gene assigned.
- (Bis-(P-Hydroxyphenyl)-Pyridyl-2-Methane [cytosol] => (Bis-(P-Hydroxyphenyl)-Pyridyl-2-Methane [periplasm]. beta-glucuronidase reaction product export (Bis-(P-Hydroxyphenyl)-Pyridyl-2-Methane, periplasmatic, no gene assigned.
- (Bis-(P-Hydroxyphenyl)-Pyridyl-2-Methane [extracellular space] <=> (Bis-(P-Hydroxyphenyl)-Pyridyl-2-Methane [periplasm]. (Bis-(P-Hydroxyphenyl)-Pyridyl-2-Methane diffusion extracellular to periplasm, no gene assigned.
- BILR 355 [cytosol] => BILR 355 [periplasm]. beta-glucuronidase reaction product export BILR 355, periplasmatic, no gene assigned.
- BILR 355 [extracellular space] <=> BILR 355 [periplasm]. BILR 355 diffusion extracellular to periplasm, no gene assigned.
- BILR M10 [extracellular space] <=> BILR M10 [periplasm]. BILR M10 diffusion extracellular to periplasm, no gene assigned.
- BILR M10 [periplasm] + H+ [periplasm] => BILR M10 [cytosol] + H+ [cytosol]. Glucuronate transport in via proton symport BILR M10, periplasmatic, no gene assigned.
- BILR M12 [extracellular space] <=> BILR M12 [periplasm]. BILR M12 diffusion extracellular to periplasm, no gene assigned.
- BILR M12 [periplasm] + H+ [periplasm] => BILR M12 [cytosol] + H+ [cytosol]. Glucuronate transport in via proton symport BILR M12, periplasmatic, no gene assigned.
- BILR M14 [cytosol] => BILR M14 [periplasm]. beta-glucuronidase reaction product export BILR M14, periplasmatic, no gene assigned.
- BILR M14 [extracellular space] <=> BILR M14 [periplasm]. BILR M14 diffusion extracellular to periplasm, no gene assigned.
- BILR M15 [extracellular space] <=> BILR M15 [periplasm]. BILR M15 diffusion extracellular to periplasm, no gene assigned.
- BILR M15 [periplasm] + H+ [periplasm] => BILR M15 [cytosol] + H+ [cytosol]. Glucuronate transport in via proton symport BILR M15, periplasmatic, no gene assigned.
- BILR M16 [extracellular space] <=> BILR M16 [periplasm]. BILR M16 diffusion extracellular to periplasm, no gene assigned.
- BILR M16 [periplasm] + H+ [periplasm] => BILR M16 [cytosol] + H+ [cytosol]. Glucuronate transport in via proton symport BILR M16, periplasmatic, no gene assigned.
- BILR M7 [cytosol] => BILR M7 [periplasm]. beta-glucuronidase reaction product export BILR M7, periplasmatic, no gene assigned.
- BILR M7 [extracellular space] <=> BILR M7 [periplasm]. BILR M7 diffusion extracellular to periplasm, no gene assigned.
- Bosentan Glucuronide [extracellular space] <=> Bosentan Glucuronide [periplasm]. Bosentan Glucuronide diffusion extracellular to periplasm, no gene assigned.
- Bosentan Glucuronide [periplasm] + H+ [periplasm] => Bosentan Glucuronide [cytosol] + H+ [cytosol]. Glucuronate transport in via proton symport Bosentan Glucuronide, periplasmatic, no gene assigned.
- Bosentan [cytosol] => Bosentan [periplasm]. beta-glucuronidase reaction product export Bosentan, periplasmatic, no gene assigned.
- Bosentan [extracellular space] <=> Bosentan [periplasm]. Bosentan diffusion extracellular to periplasm, no gene assigned.
- Biotin [extracellular space] <=> Biotin [periplasm]. Biotin diffusion extracellular to periplasm, no gene assigned.
- Biotin [periplasm] <=> Biotin [cytosol]. Biotin uptake via permease (reversible), periplasmatic, no gene assigned.
- butanesulfonate [extracellular space] <=> butanesulfonate [periplasm]. butanesulfonate diffusion extracellular to periplasm, no gene assigned.
- ATP [cytosol] + butanesulfonate [periplasm] + H2O [cytosol] => ADP [cytosol] + butanesulfonate [cytosol] + H+ [cytosol] + phosphate [cytosol]. butanesulfonate transport via ABC system, periplasmatic, no gene assigned.
- Butyrate [extracellular space] <=> Butyrate [periplasm]. butyrate diffusion extracellular to periplasm, no gene assigned.
- Butyrate [periplasm] + H+ [periplasm] <=> Butyrate [cytosol] + H+ [cytosol]. Butyrate Transport via Proton Symport, Reversible, periplasmatic, no gene assigned.
- Benzamide [periplasm] + H+ [periplasm] <=> Benzamide [cytosol] + H+ [cytosol]. Benzamide transport via proton symport, periplasm, no gene assigned.
- Benzoic Acid Glucuronide [extracellular space] <=> Benzoic Acid Glucuronide [periplasm]. Benzoic Acid Glucuronide diffusion extracellular to periplasm, no gene assigned.
- Benzoic Acid Glucuronide [periplasm] + H+ [periplasm] => Benzoic Acid Glucuronide [cytosol] + H+ [cytosol]. Glucuronate transport in via proton symport Benzoic Acid Glucuronide, periplasmatic, no gene assigned.
- benzoate [cytosol] => benzoate [periplasm]. beta-glucuronidase reaction product export Benzoate, periplasmatic, no gene assigned.
- benzoate [extracellular space] <=> benzoate [periplasm]. benzoate diffusion extracellular to periplasm, no gene assigned.
- chenodeoxycholate [extracellular space] <=> chenodeoxycholate [periplasm]. chenodeoxycholate diffusion extracellular to periplasm, no gene assigned.
- chenodeoxycholate [periplasm] + H+ [periplasm] <=> chenodeoxycholate [cytosol] + H+ [cytosol]. Bile acid transport, chenodeoxycholate, periplasmatic, no gene assigned.
- calcium(2+) [extracellular space] <=> calcium(2+) [periplasm]. calcium(2+) diffusion extracellular to periplasm (EC 3.6.3.8), no gene assigned.
- calcium(2+) [periplasm] + H+ [cytosol] => calcium(2+) [cytosol] + H+ [periplasm]. Calcium transport via proton antiport, irreversible, periplasmatic, no gene assigned.
- S-carboxy ibuprofen glucuronide [extracellular space] <=> S-carboxy ibuprofen glucuronide [periplasm]. S-carboxy ibuprofen glucuronide diffusion extracellular to periplasm, no gene assigned.
- S-carboxy ibuprofen glucuronide [periplasm] + H+ [periplasm] => S-carboxy ibuprofen glucuronide [cytosol] + H+ [cytosol]. Glucuronate transport in via proton symport (in),S-carboxy ibuprofen glucuronide, periplasmatic, no gene assigned.
- S-carboxy ibuprofen [cytosol] => S-carboxy ibuprofen [periplasm]. beta-glucuronidase reaction product export,S-carboxy ibuprofen, periplasmatic, no gene assigned.
- S-carboxy ibuprofen [extracellular space] <=> S-carboxy ibuprofen [periplasm]. S-carboxy ibuprofen diffusion extracellular to periplasm, no gene assigned.
- Cob(I)alamin [extracellular space] <=> Cob(I)alamin [periplasm]. Cob(I)alamin diffusion extracellular to periplasm, no gene assigned.
- ATP [cytosol] + Cob(I)alamin [periplasm] + H2O [cytosol] => ADP [cytosol] + Cob(I)alamin [cytosol] + H+ [cytosol] + phosphate [cytosol]. Cob(1)alamin transport via ABC system, periplasmatic (EC 3.6.3.33), no gene assigned.
- Cob(I)alamin [cytosol] => Cob(I)alamin [periplasm]. Cobalamin secretion, periplasmatic, no gene assigned.
- Cob(II)alamin [extracellular space] <=> Cob(II)alamin [periplasm]. Cob(II)alamin diffusion extracellular to periplasm, no gene assigned.
- ATP [cytosol] + Cob(II)alamin [periplasm] + H2O [cytosol] => ADP [cytosol] + Cob(II)alamin [cytosol] + H+ [cytosol] + phosphate [cytosol]. Cob(II)alamin transport via ABC system, periplasmatic, no gene assigned.
- Carbamazepine Glucuronide [extracellular space] <=> Carbamazepine Glucuronide [periplasm]. Carbamazepine Glucuronide diffusion extracellular to periplasm, no gene assigned.
- Carbamazepine Glucuronide [periplasm] + H+ [periplasm] => Carbamazepine Glucuronide [cytosol] + H+ [cytosol]. Glucuronate transport in via proton symport Carbamazepine Glucuronide, periplasmatic, no gene assigned.
- Carbamazepine [cytosol] => Carbamazepine [periplasm]. beta-glucuronidase reaction product export Carbamazepine, periplasmatic, no gene assigned.
- Carbamazepine [extracellular space] <=> Carbamazepine [periplasm]. Carbamazepine diffusion extracellular to periplasm, no gene assigned.
- ATP [cytosol] + Cadmium [cytosol] + H2O [cytosol] => ADP [cytosol] + Cadmium [periplasm] + H+ [cytosol] + phosphate [cytosol]. cadmium transport out via ABC system, periplasmatic, no gene assigned.
- Cadmium [extracellular space] <=> Cadmium [periplasm]. Cadmium diffusion extracellular to periplasm, no gene assigned.
- CD6168 Glucuronide [extracellular space] <=> CD6168 Glucuronide [periplasm]. CD6168 Glucuronide diffusion extracellular to periplasm, no gene assigned.
- CD6168 Glucuronide [periplasm] + H+ [periplasm] => CD6168 Glucuronide [cytosol] + H+ [cytosol]. Glucuronate transport in via proton symport CD6168 Glucuronide, periplasmatic, no gene assigned.
- CD6168 [cytosol] => CD6168 [periplasm]. beta-glucuronidase reaction product export CD6168, periplasmatic, no gene assigned.
- CD6168 [extracellular space] <=> CD6168 [periplasm]. CD6168 diffusion extracellular to periplasm, no gene assigned.
- L-cysteinylglycine [extracellular space] <=> L-cysteinylglycine [periplasm]. L-cysteinylglycine diffusion extracellular to periplasm, no gene assigned.
- ATP [cytosol] + L-cysteinylglycine [periplasm] + H2O [cytosol] => ADP [cytosol] + L-cysteinylglycine [cytosol] + H+ [cytosol] + phosphate [cytosol]. L-cysteinylglycine transport via ABC system, periplasmatic, no gene assigned.
- Chloramphenicol 3-Glucuronide [extracellular space] <=> Chloramphenicol 3-Glucuronide [periplasm]. Chloramphenicol 3-Glucuronide diffusion extracellular to periplasm, no gene assigned.
- Chloramphenicol 3-Glucuronide [periplasm] + H+ [periplasm] => Chloramphenicol 3-Glucuronide [cytosol] + H+ [cytosol]. Glucuronate transport in via proton symport Chloramphenicol 3-Glucuronide, periplasmatic, no gene assigned.
- Chloramphenicol [cytosol] => Chloramphenicol [periplasm]. beta-glucuronidase reaction product export Chloramphenicol, periplasmatic, no gene assigned.
- Chloramphenicol [extracellular space] <=> Chloramphenicol [periplasm]. Chloramphenicol diffusion extracellular to periplasm, no gene assigned.
- Cholate [extracellular space] <=> Cholate [periplasm]. Cholate diffusion extracellular to periplasm, no gene assigned.
- Cholate [periplasm] + H+ [periplasm] <=> Cholate [cytosol] + H+ [cytosol]. Bile acid transport, cholate, periplasmatic, no gene assigned.
- Choline [extracellular space] <=> Choline [periplasm]. Choline diffusion extracellular to periplasm, no gene assigned.
- Choline [periplasm] + H+ [periplasm] <=> Choline [cytosol] + H+ [cytosol]. choline transport via proton symport, reversible, periplasmatic, no gene assigned.
- Citrate [extracellular space] <=> Citrate [periplasm]. Citrate diffusion extracellular to periplasm, no gene assigned.
- Citrate [periplasm] + Succinate [cytosol] <=> Citrate [cytosol] + Succinate [periplasm]. Citrate transport via succinate antiport, periplasmatic, no gene assigned.
- 2 H+ [periplasm] + Succinate [periplasm] => 2 H+ [cytosol] + Succinate [cytosol]. succinate transport via proton symport (2 H), periplasmatic, no gene assigned.
- Succinate [cytosol] <=> Succinate [periplasm]. Succinate transport via diffusion, periplasmatic, no gene assigned.
- 3 H+ [periplasm] + Succinate [periplasm] => 3 H+ [cytosol] + Succinate [cytosol]. Succintate transport via proton symport (3 H), periplasmatic, no gene assigned.
- Succinate [extracellular space] <=> Succinate [periplasm]. Succinate diffusion extracellular to periplasm, no gene assigned.
- Carboxycelecoxib Glucuronide [extracellular space] <=> Carboxycelecoxib Glucuronide [periplasm]. Carboxycelecoxib Glucuronide diffusion extracellular to periplasm, no gene assigned.
- Carboxycelecoxib Glucuronide [periplasm] + H+ [periplasm] => Carboxycelecoxib Glucuronide [cytosol] + H+ [cytosol]. Glucuronate transport in via proton symport Carboxycelecoxib Glucuronide, periplasmatic, no gene assigned.
- Carboxycelecoxib [cytosol] => Carboxycelecoxib [periplasm]. beta-glucuronidase reaction product export Carboxycelecoxib, periplasmatic, no gene assigned.
- Carboxycelecoxib [extracellular space] <=> Carboxycelecoxib [periplasm]. Carboxycelecoxib diffusion extracellular to periplasm, no gene assigned.
- Celecoxib Glucuronide [extracellular space] <=> Celecoxib Glucuronide [periplasm]. Celecoxib Glucuronide diffusion extracellular to periplasm, no gene assigned.
- Celecoxib Glucuronide [periplasm] + H+ [periplasm] => Celecoxib Glucuronide [cytosol] + H+ [cytosol]. Glucuronate transport in via proton symport Celecoxib Glucuronide, periplasmatic, no gene assigned.
- Celecoxib [cytosol] => Celecoxib [periplasm]. beta-glucuronidase reaction product export Celecoxib, periplasmatic, no gene assigned.
- Celecoxib [extracellular space] <=> Celecoxib [periplasm]. Celecoxib diffusion extracellular to periplasm, no gene assigned.
- Clopidogrel Carboxylic Acid [cytosol] => Clopidogrel Carboxylic Acid [periplasm]. beta-glucuronidase reaction product export Clopidogrel Carboxylic Acid, periplasmatic, no gene assigned.
- Clopidogrel Carboxylic Acid [extracellular space] <=> Clopidogrel Carboxylic Acid [periplasm]. Clopidogrel Carboxylic Acid diffusion extracellular to periplasm, no gene assigned.
- Clopidogrel Acyl-Beta-D-Glucuronide [extracellular space] <=> Clopidogrel Acyl-Beta-D-Glucuronide [periplasm]. Clopidogrel Acyl-Beta-D-Glucuronide diffusion extracellular to periplasm, no gene assigned.
- Clopidogrel Acyl-Beta-D-Glucuronide [periplasm] + H+ [periplasm] => Clopidogrel Acyl-Beta-D-Glucuronide [cytosol] + H+ [cytosol]. Glucuronate transport in via proton symport Clopidogrel Acyl-Beta-D-Glucuronide, periplasmatic, no gene assigned.
- Chloride [extracellular space] <=> Chloride [periplasm]. Chloride diffusion extracellular to periplasm, no gene assigned.
- Chloride [periplasm] <=> Chloride [cytosol]. Major Facilitator(MFS) TCDB:2.A.1.14.6, periplasmatic, no gene assigned.
- CO2 [extracellular space] <=> CO2 [periplasm]. carbon dioxide diffusion extracellular to periplasm, no gene assigned.
- CO2 [periplasm] <=> CO2 [cytosol]. CO2 Transporter via Diffusion, periplasmatic, no gene assigned.
- Co2+ [extracellular space] <=> Co2+ [periplasm]. Co2+ diffusion extracellular to periplasm, no gene assigned.
- Co2+ [cytosol] <=> Co2+ [periplasm]. cobalt transport in/out via permease (no H+), periplasmatic, no gene assigned.
- L-Carnitine [extracellular space] <=> L-Carnitine [periplasm]. L-Carnitine diffusion extracellular to periplasm, no gene assigned.
- L-Carnitine [periplasm] + gamma-butyrobetaine [cytosol] <=> L-Carnitine [cytosol] + gamma-butyrobetaine [periplasm]. Carnitine/butyrobetaine antiporter, periplasmatic, no gene assigned.
- gamma-butyrobetaine [extracellular space] <=> gamma-butyrobetaine [periplasm]. gamma-butyrobetaine diffusion extracellular to periplasm, no gene assigned.
- cerivastatin-M1 [cytosol] => cerivastatin-M1 [periplasm]. beta-glucuronidase reaction product export cerivastatin-M1, periplasmatic, no gene assigned.
- cerivastatin-M1 [extracellular space] <=> cerivastatin-M1 [periplasm]. cerivastatin-M1 diffusion extracellular to periplasm, no gene assigned.
- cerivastatin-M23 [cytosol] => cerivastatin-M23 [periplasm]. beta-glucuronidase reaction product export cerivastatin-M23, periplasmatic, no gene assigned.
- cerivastatin-M23 [extracellular space] <=> cerivastatin-M23 [periplasm]. cerivastatin-M23 diffusion extracellular to periplasm, no gene assigned.
- cytosine [extracellular space] <=> cytosine [periplasm]. cytosine diffusion extracellular to periplasm, no gene assigned.

Subsystem: Transport, periplasmatic